glyoxylate assimilation in an organism or community that the file does not name
Subsystem of E_rectale_ATCC33656 (cumbof/muODE), a genome-scale metabolic model of an organism or community that the file does not name. It holds 3 reactions and 2 genes.

reaction | equation | compartment | EC | gene rule | PMID
3-Hydroxypropionyl-CoA hydro-lyase | 3-Hydroxypropanoyl-CoA <-> H2O + Acrylyl-CoA | cytosol | 4.2.1.116 | NC_012781_1_876 | -
Acetyl-CoA carbon-dioxide ligase | Acetyl-CoA + carboxybiotin -> Malonyl-CoA + BIOT | cytosol | 2.1.3.15 | NC_012781_1_2784 | -
Acetyl-CoA:carbon-dioxide ligase (ADP-forming) | Acetyl-CoA + Carboxybiotin-carboxyl-carrier protein -> Malonyl-CoA + Holo-[carboxylase] | cytosol | 2.1.3.15 | NC_012781_1_2784 | -